ROS detoxification in Homo sapiens
Subsystem of Model Exported from COBRA Toolbox (Bhagyasri20/Bhagya-sri_projects), a genome-scale metabolic model of Homo sapiens. It holds 5 reactions and 2 genes.

- 2 Hydrogen Peroxide → 2 H2O + Oxygen in the mitochondrion. Catalase (EC 1.11.1.6), encoded by CAT. PMID 1657986, 3755525.
- 2 H+ + 2 Superoxide → Hydrogen Peroxide + Oxygen in the nucleus. Superoxide Dismutase, Nuclear (EC 1.15.1.1), encoded by SOD1. PMID 1332049, 3889846.
- 2 H+ + 2 Superoxide → Oxygen + Hydrogen Peroxide in the peroxisome. Superoxide Dismutase, Peroxisome (EC 1.15.1.1), encoded by SOD1. PMID 1332049, 3889846.
- 2 H+ + 2 Superoxide → Oxygen + Hydrogen Peroxide in the cytoplasm. Superoxide Dismutase (EC 1.15.1.1), encoded by SOD1. PMID 1332049, 3889846.
- 2 Hydrogen Peroxide → 2 H2O + Oxygen in the endoplasmic_reticulum. Catalase, no gene assigned.